Methane metabolism in Mycobacterium sp. (strain JLS)
Subsystem of Path2Models BMID000000141250, a genome-scale metabolic model of Mycobacterium sp. (strain JLS). It holds 36 reactions and 91 genes.
The model assigns no subsystems; reactions are grouped by the KEGG pathway of their KEGG reaction, so a group may be only a fragment of its pathway. Arrows are two-way because the pipeline did not curate directions.

reaction | equation | compartment | EC | gene rule | PMID
MNXR2184_i: D-fructose-1,6-bisphosphate D-glyceraldehyde-3-phosphate-lyase (glycerone-phosphate-forming) | D-fructofuranose 1,6-bisphosphate(4-) <=> D-glyceraldehyde 3-phosphate + glycerone phosphate | intracellular | 4.1.2.13 | Mjls_0492 or Mjls_2734 or MetaCyc_GHV3_496_MONOMER or MetaCyc_GHV3_2748_MONOMER | -
MNXR1537_i: ATP:glycerone phosphotransferase | H(+) + ADP + glycerone phosphate <=> ATP + glycerone | intracellular | 2.7.1.29 | Mjls_2599 or Mjls_5514 or MetaCyc_GHV3_2613_MONOMER or MetaCyc_GHV3_5566_MONOMER | -
MNXR39694_i: ATP:D-fructose-6-phosphate 1-phosphotransferase | H(+) + D-fructofuranose 1,6-bisphosphate(4-) + ADP <=> ATP + beta-D-fructofuranose 6-phosphate(2-) | intracellular | 2.7.1.11 | Mjls_1872 or Mjls_3423 or Mjls_4352 or MetaCyc_GHV3_4060_MONOMER or MetaCyc_GHV3_1881_MONOMER or MetaCyc_GHV3_3446_MONOMER | -
MNXR39683_i: D-Fructose-1,6-bisphosphate 1-phosphohydrolase | H2O + D-fructofuranose 1,6-bisphosphate(4-) <=> beta-D-fructofuranose 6-phosphate(2-) + phosphate | intracellular | 3.1.3.11 | Mjls_4352 or Mjls_1872 or Mjls_3423 or MetaCyc_GHV3_4387_MONOMER | -
MNXR32268_i: 3-Phosphoserine:2-oxoglutarate aminotransferase | 2-oxoglutarate + O-phospho-L-serine <=> 3-phospho-hydroxypyruvate + L-glutamate | intracellular | 2.6.1.52 | Mjls_4847 or MetaCyc_GHV3_4886_MONOMER | -
MNXR4184_i: 3-Phospho-D-glycerate:NAD+ 2-oxidoreductase | H(+) + NADH(2-) + 3-phospho-hydroxypyruvate <=> 3-phospho-D-glycerate + NAD(+) | intracellular | 1.1.1.95 | Mjls_1890 or MetaCyc_GHV3_1899_MONOMER | -
MNXR4195_i: 2-Phospho-D-glycerate 2,3-phosphomutase | 3-phospho-D-glycerate <=> 2-phospho-D-glycerate | intracellular | 5.4.2.1, 5.4.2.4 | Mjls_0652 or Mjls_1422 or Mjls_3353 or Mjls_3533 or Mjls_5351 or Mjls_5414 or MetaCyc_GHV3_688_MONOMER or MetaCyc_GHV3_3188_MONOMER or MetaCyc_GHV3_3558_MONOMER or MetaCyc_GHV3_5183_MONOMER or MetaCyc_GHV3_5400_MONOMER or MetaCyc_GHV3_5466_MONOMER or MetaCyc_GHV3_656_MONOMER | -
MNXR1898_i: 2-phospho-D-glycerate hydro-lyase (phosphoenolpyruvate-forming) | H2O + phosphoenolpyruvate <=> 2-phospho-D-glycerate | intracellular | 4.2.1.11 | Mjls_4619 or MetaCyc_GHV3_4655_MONOMER | -
MNXR2200_i: Formate:NAD+ oxidoreductase | formate + NAD(+) <=> NADH(2-) + CO(2) | intracellular | 1.2.1.2 | Mjls_1990 or Mjls_2751 or Mjls_3956 or Mjls_5599 or Mjls_5600 or Mjls_5601 or MetaCyc_GHV3_716_MONOMER or MetaCyc_GHV3_2765_MONOMER or MetaCyc_GHV3_3991_MONOMER or MetaCyc_GHV3_5653_MONOMER or MetaCyc_GHV3_5654_MONOMER | -
MNXR4381_i: phosphate:oxaloacetate carboxy-lyase (adding phosphate;phosphoenolpyruvate-forming) | H(+) + oxaloacetate + phosphate <=> CO(2) + H2O + phosphoenolpyruvate | intracellular | 4.1.1.31 | Mjls_2448 or Mjls_0165 | -
MNXR8397_i: carbon-monoxide,water:ferredoxin oxidoreductase | CO(2) + reduced ferredoxin <=> oxidized ferredoxin + H2O + carbon monoxide(1+) | intracellular | 1.2.7.4 | Mjls_0478 or Mjls_0479 or Mjls_0480 or Mjls_4985 | -
MNXR18594_i: carbon monoxide dehydrogenase/acetyl-CoA synthase (CODH/ACS) | H(+) + acetyl-CoA(4-) + 5,6,7,8-tetrahydromethanopterin(3-) <=> CoA + 5-methyl-5,6,7,8-tetrahydromethanopterin + carbon monoxide(1+) | intracellular | 1.2.7.4, 1.2.99.2, 2.1.1.245, 2.3.1.-, 2.3.1.169 | Mjls_0478 or Mjls_0479 or Mjls_0480 or Mjls_4985 | -
MNXR6987_i: 5,10-Methylenetetrahydromethanopterin:coenzyme-F420 oxidoreductase | H(+) + reduced coenzyme F420 + 5,10-methylenetetrahydromethanopterin(3-) <=> H(+) + 5-methyl-5,6,7,8-tetrahydromethanopterin + coenzyme gamma-F420-2(4-) | intracellular | 1.5.99.11 | Mjls_3224 | -
MNXR55557_i: L-glutamate:coenzyme F420-1 ligase (GDP-forming) | H(+) + coenzyme F420-1(3-) + GTP + L-glutamate <=> H(+) + GDP(2-) + coenzyme gamma-F420-2(4-) + phosphate | intracellular | 6.3.2.34 | Mjls_1359 | -
MNXR55556_i: L-glutamate:coenzyme F420-0 ligase (GDP-forming) | H(+) + F420-0(2-) + GTP + L-glutamate <=> H(+) + coenzyme F420-1(3-) + GDP(2-) + phosphate | intracellular | 6.3.2.31 | Mjls_1359 | -
MNXR56605_i: pyruvate:ferredoxin 2-oxidoreductase (CoA-acetylating) | H(+) + CO(2) + reduced ferredoxin + acetyl-CoA(4-) <=> CoA + oxidized ferredoxin + pyruvate | intracellular | 1.2.7.-, 1.2.7.1 | Mjls_0624 or Mjls_1119 or Mjls_1120 or Mjls_1121 or Mjls_1276 or Mjls_3373 or Mjls_3629 or Mjls_3630 or Mjls_3631 or Mjls_5233 | -
MNXR4414_i: ATP:pyruvate,water phosphotransferase | H2O + pyruvate + ATP <=> 2 H(+) + AMP + phosphoenolpyruvate + phosphate | intracellular | 2.7.9.2 | Mjls_3417 or Mjls_0371 or Mjls_3058 or MetaCyc_GHV3_3440_MONOMER | -
MNXR6148_i: formate:NADP+ oxidoreductase | formate + NADP(+) <=> CO(2) + NADPH | intracellular | 1.2.1.2, 1.2.1.43 | Mjls_1990 or Mjls_2751 or Mjls_3956 or Mjls_5599 or Mjls_5600 or Mjls_5601 | -
MNXR2062_i: S-(hydroxymethyl)glutathione dehydrogenase | H(+) + NADH(2-) + S-formylglutathionate(1-) <=> S-(hydroxymethyl)glutathione(1-) + NAD(+) | intracellular | 1.-.-.-, 1.1.1.284 | Mjls_4968 or Mjls_5034 | -
MNXR2064_i: S-(hydroxymethyl)glutathione synthase | formaldehyde + glutathione <=> S-(hydroxymethyl)glutathione(1-) | intracellular | 4.4.1.22 | - | -
MNXR640_i: methanol:NAD+ oxidoreductase | H(+) + NADH(2-) + formaldehyde <=> methanol + NAD(+) | intracellular | 1.1.1.244 | Mjls_2713 or Mjls_5439 | -
MNXR10335_i: Methanol:oxygen oxidereductase | hydrogen peroxide + formaldehyde <=> methanol + dioxygen | intracellular | 1.1.3.13 | Mjls_2713 or Mjls_5439 | -
MNXR14745_i: methanol:ferricytochrome-c oxidoreductase | 2 H(+) + 2 ferrocytochrome c + formaldehyde <=> methanol + 2 ferricytochrome c | intracellular | 1.1.2.7 | Mjls_2713 or Mjls_5439 | -
MNXR12687_i: N,N,N-trimethylamine,NADPH:oxygen oxidoreductase (N-oxide-forming) | H2O + trimethylamine N-oxide + NADP(+) <=> trimethylamine + dioxygen + NADPH | intracellular | 1.14.13.148, 1.14.13.8 | Mjls_1733 | -
MNXR59372_i: NADH:trimethylamine-N-oxide oxidoreductase | H2O + trimethylamine + FAD <=> H(+) + FADH2 + trimethylamine N-oxide | intracellular | 1.6.6.9 | Mjls_1733 | -
MNXR3464_i: (S)-malate:NAD+ oxidoreductase | H(+) + NADH(2-) + oxaloacetate <=> NAD(+) + (S)-malate | intracellular | 1.1.1.299, 1.1.1.37, 1.1.1.38 | MetaCyc_GHV3_373_MONOMER | -
MNXR4486_i: O-phospho-L-serine phosphohydrolase | H2O + O-phospho-L-serine <=> L-serine + phosphate | intracellular | 3.1.3.2, 3.1.3.26, 3.1.3.3, 3.1.3.8 | Mjls_1834 or MetaCyc_GHV3_1843_MONOMER | -
MNXR2619_i: 5,10-Methylenetetrahydrofolate:glycine hydroxymethyltransferase | (6R)-5,10-methylenetetrahydrofolate + H2O + glycine <=> L-serine + (6S)-5,6,7,8-tetrahydrofolate | intracellular | 2.1.2.1 | Mjls_4362 or Mjls_3320 or MetaCyc_GHV3_4397_MONOMER | -
MNXR18595_i: 5,10-methylenetetrahydromethanopterin:glycine hydroxymethyltransferase | H2O + glycine + 5,10-methylenetetrahydromethanopterin(3-) <=> L-serine + 5,6,7,8-tetrahydromethanopterin(3-) | intracellular | 2.1.2.-, 2.1.2.1 | Mjls_4362 | -
MNXR5465_i: L-Serine:glyoxylate aminotransferase | L-serine + glyoxylate <=> glycine + 3-hydroxypyruvate | intracellular | 2.6.1.45 | Mjls_4362 | -
MNXR4502_i: acetyl-CoA:phosphate acetyltransferase | CoA + acetyl phosphate(2-) <=> acetyl-CoA(4-) + phosphate | intracellular | 2.3.1.8 | Mjls_0527 or MetaCyc_GHV3_531_MONOMER | -
MNXR453_i: Acetate:CoA ligase (AMP-forming) | diphosphate(3-) + AMP + acetyl-CoA(4-) <=> CoA + acetate + ATP | intracellular | 6.2.1.1 | Mjls_4819 or Mjls_5196 or MetaCyc_GHV3_5129_MONOMER or MetaCyc_GHV3_5241_MONOMER | -
MNXR390_i: ATP:acetate phosphotransferase | acetyl phosphate(2-) + ADP <=> acetate + ATP | intracellular | 2.7.2.1, 2.7.2.15 | Mjls_0528 or MetaCyc_GHV3_532_MONOMER | -
MNXR3262_i: (2S)-lactyl-2-diphospho-5'-guanosine:7,8-didemethyl-8-hydroxy-5-deazariboflavin lactylphosphotransferase | H(+) + GMP(3-) + F420-0(2-) <=> 7,8-didemethyl-8-hydroxy-5-deazariboflavin + L-lactyl-2-diphospho-5'-guanosine | intracellular | 2.7.8.28 | Mjls_1360 or MetaCyc_GHV3_1366_MONOMER | -
MNXR9048_i: 4-hydroxyphenylpyruvate:5-amino-6-(D-ribitylamino)uracil 4-hydroxybenzyltransferase | 3 H(+) + NH4(+) + 7,8-didemethyl-8-hydroxy-5-deazariboflavin + oxalate(2-) + 2 5'-deoxyadenosine + 2 L-methionine zwitterion <=> H(+) + 3-(4-hydroxyphenyl)pyruvate + 2 S-adenosyl-L-methionine + H2O + 5-amino-6-(D-ribitylamino)uracil | intracellular | 2.5.1.77 | MetaCyc_GHV3_4297_MONOMER | -
MNXR3325_i: GTP:2-phospho-L-lactate guanylyltransferase | H(+) + (2S)-2-phospholactate + GTP <=> diphosphate(3-) + L-lactyl-2-diphospho-5'-guanosine | intracellular | 2.7.7.68 | Mjls_1906 or MetaCyc_GHV3_1917_MONOMER | -

Genes: Mjls_0492, Mjls_2734, MetaCyc_GHV3_496_MONOMER, MetaCyc_GHV3_2748_MONOMER, Mjls_4619, MetaCyc_GHV3_4655_MONOMER, Mjls_0652, Mjls_1422, Mjls_3353, Mjls_3533, Mjls_5351, Mjls_5414, MetaCyc_GHV3_688_MONOMER, MetaCyc_GHV3_3188_MONOMER, MetaCyc_GHV3_3558_MONOMER, MetaCyc_GHV3_5183_MONOMER, MetaCyc_GHV3_5400_MONOMER, MetaCyc_GHV3_5466_MONOMER, MetaCyc_GHV3_656_MONOMER, Mjls_1872, Mjls_3423, Mjls_4352, MetaCyc_GHV3_4060_MONOMER, MetaCyc_GHV3_1881_MONOMER, MetaCyc_GHV3_3446_MONOMER, MetaCyc_GHV3_4387_MONOMER, Mjls_4819, Mjls_5196, MetaCyc_GHV3_5129_MONOMER, MetaCyc_GHV3_5241_MONOMER, Mjls_1890, MetaCyc_GHV3_1899_MONOMER, Mjls_4847, MetaCyc_GHV3_4886_MONOMER, Mjls_1834, MetaCyc_GHV3_1843_MONOMER, Mjls_4362, Mjls_3320, MetaCyc_GHV3_4397_MONOMER, Mjls_0527, MetaCyc_GHV3_531_MONOMER, Mjls_0528, MetaCyc_GHV3_532_MONOMER, Mjls_2599, Mjls_5514, MetaCyc_GHV3_2613_MONOMER, MetaCyc_GHV3_5566_MONOMER, Mjls_2448, Mjls_0165, Mjls_3417, Mjls_0371, Mjls_3058, MetaCyc_GHV3_3440_MONOMER, Mjls_1990, Mjls_2751, Mjls_3956, Mjls_5599, Mjls_5600, Mjls_5601, MetaCyc_GHV3_716_MONOMER, MetaCyc_GHV3_2765_MONOMER, MetaCyc_GHV3_3991_MONOMER, MetaCyc_GHV3_5653_MONOMER, MetaCyc_GHV3_5654_MONOMER, Mjls_0478, Mjls_0479, Mjls_0480, Mjls_4985, Mjls_4968, Mjls_5034, Mjls_1733, Mjls_3224, Mjls_1360, MetaCyc_GHV3_1366_MONOMER, Mjls_1906, MetaCyc_GHV3_1917_MONOMER, Mjls_1359, Mjls_2713, Mjls_5439, Mjls_0624, Mjls_1119, Mjls_1120, Mjls_1121, Mjls_1276, Mjls_3373, Mjls_3629, Mjls_3630, Mjls_3631, Mjls_5233, MetaCyc_GHV3_4297_MONOMER, MetaCyc_GHV3_373_MONOMER